Path2Models BMID000000140264: Benzoate degradation
Organism: Escherichia coli O1:K1 / APEC
5 reactions and 9 genes.
The model assigns no subsystems; reactions are grouped by the KEGG pathway of their KEGG reaction, so a group may be only a fragment of its pathway. Arrows are two-way because the pipeline did not curate directions.

1. (S)-3-Hydroxybutanoyl-CoA hydro-lyase, EC 4.2.1.-, 4.2.1.116, 4.2.1.17, 4.2.1.55
   H2O + crotonoyl-CoA(4-) <-> (S)-3-hydroxybutanoyl-CoA(4-)  (intracellular)
   Genes: APECO1_2611 or APECO1_4225

2. (S)-3-Hydroxybutanoyl-CoA:NADP+ oxidoreductase, EC 1.1.1.157, 1.1.1.35
   H(+) + acetoacetyl-CoA(4-) + NADPH <-> (S)-3-hydroxybutanoyl-CoA(4-) + NADP(+)  (intracellular)
   Genes: APECO1_2611 or APECO1_4225

3. Acetyl-CoA:acetyl-CoA C-acetyltransferase, EC 2.3.1.16, 2.3.1.9
   CoA + acetoacetyl-CoA(4-) <-> 2 acetyl-CoA(4-)  (intracellular)
   Genes: APECO1_3662 or APECO1_4335 or APECO1_43352

4. Succinyl-CoA:acetyl-CoA C-acyltransferase, EC 2.3.1.-, 2.3.1.16, 2.3.1.174
   CoA + 3-oxoadipyl-CoA(5-) <-> acetyl-CoA(4-) + succinyl-CoA(5-)  (intracellular)
   Genes: APECO1_2612 or APECO1_4224

5. acetaldehyde:NAD+ oxidoreductase (CoA-acetylating), EC 1.2.1.10
   H(+) + NADH(2-) + acetyl-CoA(4-) <-> CoA + acetaldehyde + NAD(+)  (intracellular)
   Genes: APECO1_355 or APECO1_4102

Genes: APECO1_2611, APECO1_4225, APECO1_3662, APECO1_4335, APECO1_43352, APECO1_2612, APECO1_4224, APECO1_355, APECO1_4102